Respiratory chain in an organism or community that the file does not name
Subsystem of 3C02 (sirno/niche_expansion_data), a genome-scale metabolic model of an organism or community that the file does not name. It holds 3 reactions and 2 genes.
The model file names no subsystems; reactions are grouped by the subsystem or pathway that their identifiers have in BiGG, VMH, KEGG or MetaCyc, so a group may be only a fragment of its pathway.

1. BC10 new
   2 H+ [cytosol] + 2 Ferricytochrome c-553 [cytosol] + Menaquinol 6 [cytosol] -> 4 H+ [extracellular space] + Menaquinone 6 [cytosol] + 2 Ferrocytochrome c-553 [cytosol]
   Genes: SEED_fig_666_1483_peg_1768

2. CYOO HP
   5.98 H+ [cytosol] + O2 [cytosol] + 4 Ferrocytochrome c-553 [cytosol] -> 1.99 H2O [cytosol] + 0.005 Superoxide anion [cytosol] + 2 H+ [extracellular space] + 4 Ferricytochrome c-553 [cytosol]
   Genes: SEED_fig_666_1483_peg_1768

3. LDH D1
   D-Lactate + Menaquinone 6 -> Pyruvate + Menaquinol 6  (cytosol)
   Genes: SEED_fig_666_1483_peg_4134